One subsystem of SRR9220527.asm1 (Gibbons-Lab/2021_microbiome_course_data), a genome-scale metabolic model of an organism or community that the file does not name: 4 reactions and 4 genes.
The model file names no subsystems; reactions are grouped by the subsystem or pathway that their identifiers have in BiGG, VMH, KEGG or MetaCyc, so a group may be only a fragment of its pathway.

reaction | equation | compartment | EC | gene rule | PMID
Glyoxalate carboligase | 2 Glyoxylate + H+ → 2-Hydroxy-3-oxopropanoate + CO2 | cytosol | 4.1.1.47 | k141_0_172 | -
Glycerate kinase | ATP + (R)-Glycerate → 3-Phospho-D-glycerate + ADP + H+ | cytosol | 2.7.1.31 | k141_20_289 | -
Glycolate dehydrogenase (NAD) | Glyoxylate + H+ + NADH → Glycolate + NAD+ | cytosol | 1.1.1.26, 1.1.1.29, 1.1.1.79 | k141_30_13 or k141_33_117 | -
Glycolate dehydrogenase (NADP) | Glyoxylate + H+ + NADPH → Glycolate + NADP+ | cytosol | 1.1.1.79 | k141_30_13 or k141_33_117 | -

Genes: k141_0_172, k141_20_289, k141_30_13, k141_33_117

Subsystem: Glyoxylate Metabolism